One subsystem of KBase model GCF_000016645.1, a genome-scale metabolic model of Flavobacterium johnsoniae UW101: 7 reactions and 7 genes.
The model file names no subsystems; reactions are grouped by the subsystem or pathway that their identifiers have in BiGG, VMH, KEGG or MetaCyc, so a group may be only a fragment of its pathway.

reaction | equation | compartment | EC | gene rule | PMID
D-Fructose 1-phosphate D-glyceraldehyde-3-phosphate-lyase | D-fructose-1-phosphate <=> Glycerone-phosphate + D-Glyceraldehyde | cytosol | 4.1.2.13 | fbaA | -
L-Rhamnulose-1-phosphate lactaldehyde-lyase | L-Rhamnulose 1-phosphate <=> Glycerone-phosphate + L-Lactaldehyde | cytosol | 4.1.2.19 | FJOH_RS21775 | -
GDP-L-fucose:NADP+ 4-oxidoreductase (3,5-epimerizing) | NADP + GDP-L-fucose <=> NADPH + H+ + GDP-4-dehydro-D-rhamnose | cytosol | 1.1.1.271 | FJOH_RS01745 | -
D-Glucitol:NAD+ 2-oxidoreductase | NAD + Sorbitol <=> NADH + H+ + D-Fructose | cytosol | 1.1.1.124, 1.1.1.138, 1.1.1.14 | FJOH_RS21295 | -
D-Mannose 6-phosphate 1,6-phosphomutase | D-mannose-6-phosphate <=> D-Mannose1-phosphate | cytosol | 5.4.2.8 | glmM | -
GDP:D-mannose-1-phosphate guanylyltransferase | GDP + D-Mannose1-phosphate <=> Phosphate + GDP-mannose | cytosol | 2.7.7.22 | FJOH_RS01875 | -
GDP-mannose 4,6-hydro-lyase (GDP-4-dehydro-6-deoxy-D-mannose-forming) | GDP-mannose => H2O + GDP-4-dehydro-D-rhamnose | cytosol | 4.2.1.47 | gmd | -

Subsystem: Fructose and mannose metabolism